Cardiolipin Biosynthesis CL(18:4(6Z,9Z,12Z,15Z)/22:5(4Z,7Z,10Z,13Z,16Z)/14:0/16:1(9Z)) (SMP0220442)

Organism: Homo sapiens
Category: Metabolite Pathway / Metabolic

Description
Cardiolipin (CL) is an important component of the inner mitochondrial membrane where it constitutes about 20% of the total lipid composition. It is essential for the optimal function of numerous enzymes that are involved in mitochondrial energy metabolism (Wikipedia). Cardiolipin biosynthesis occurs mainly in the mitochondria, but there also exists an alternative synthesis route for CDP-diacylglycerol that takes place in the endoplasmic reticulum. This second route may supplement this pathway. All membrane-localized enzymes are coloured dark green in the image. First, dihydroxyacetone phosphate (or glycerone phosphate) from glycolysis is used by the cytosolic enzyme glycerol-3-phosphate dehydrogenase [NAD(+)] to synthesize sn-glycerol 3-phosphate. Second, the mitochondrial outer membrane enzyme glycerol-3-phosphate acyltransferase esterifies an acyl-group to the sn-1 position of sn-glycerol 3-phosphate to form 1-acyl-sn-glycerol 3-phosphate (lysophosphatidic acid or LPA). Third, the enzyme 1-acyl-sn-glycerol-3-phosphate acyltransferase converts LPA into phosphatidic acid (PA or 1,2-diacyl-sn-glycerol 3-phosphate) by esterifying an acyl-group to the sn-2 position of the glycerol backbone. PA is then transferred to the inner mitochondrial membrane to continue cardiolipin synthesis. Fourth, magnesium-dependent phosphatidate cytidylyltransferase catalyzes the conversion of PA into CDP-diacylglycerol. Fifth, CDP-diacylglycerol--glycerol-3-phosphate 3-phosphatidyltransferase synthesizes phosphatidylglycerophosphate (PGP). Sixth, phosphatidylglycerophosphatase and protein-tyrosine phosphatase dephosphorylates PGP to form phosphatidylglycerol (PG). Last, cardiolipin synthase catalyzes the synthesis of cardiolipin by transferring a phosphatidyl group from a second CDP-diacylglycerol to PG. It requires a divalent metal cation cofactor.

Proteins
Glycerol-3-phosphate dehydrogenase [NAD(+)], cytoplasmic (GPD1, P21695); 1-Acyl-sn-glycerol-3-phosphate acyltransferase epsilon (AGPAT5, Q9NUQ2); Phosphatidate cytidylyltransferase 2 (CDS2, O95674); CDP-diacylglycerol--glycerol-3-phosphate 3-phosphatidyltransferase, mitochondrial (PGS1, Q32NB8); Phosphatidylglycerophosphatase and protein-tyrosine phosphatase 1 (PTPMT1, Q8WUK0); Cardiolipin synthase (CRLS1, Q9UJA2); Glycerol-3-phosphate acyltransferase

Genes in the diagram
GPAM

Metabolites
CDP-DG(14:0/16:1(9Z)); Coenzyme A; Cytidine monophosphate; Cytidine triphosphate; Dihydroxyacetone phosphate; Glycerol 3-phosphate; Hydrogen Ion; LysoPA(18:4(6Z,9Z,12Z,15Z)/0:0); NAD; NADH; Osbondoyl-CoA; PA(18:4(6Z,9Z,12Z,15Z)/22:5(4Z,7Z,10Z,13Z,16Z)); PG(16:0/16:0); Phosphate; Pyrophosphate; Stearidonoyl-CoA; Water

Reactions among these elements
1. Dihydroxyacetone phosphate + NADH => Glycerol 3-phosphate + NAD; enzyme: Glycerol-3-phosphate dehydrogenase [NAD(+)], cytoplasmic (GPD1)
2. Stearidonoyl-CoA + Glycerol 3-phosphate => Coenzyme A + LysoPA(18:4(6Z,9Z,12Z,15Z)/0:0); enzyme: Glycerol-3-phosphate acyltransferase (GPAM)
3. LysoPA(18:4(6Z,9Z,12Z,15Z)/0:0) + Osbondoyl-CoA => Coenzyme A + PA(18:4(6Z,9Z,12Z,15Z)/22:5(4Z,7Z,10Z,13Z,16Z)); enzyme: 1-Acyl-sn-glycerol-3-phosphate acyltransferase epsilon

References
PMID 16678169, PMID 21173190, PMID 22409430, PMID 18238778, PMID 24549054, PMID 7772607, PMID 14702039, PMID 17974005